Galactose metabolism - Acidovorax carolinensis P4
KEGG pathway acip00052
Organism: Acidovorax carolinensis P4 (Prokaryotes > Bacteria > Betaproteobacteria > Acidovorax)
The steps and any description are KEGG's general ones. This genome's genes are matched to them by orthology.
Only part of this genome's gene assignments is listed here.
Class: Metabolism > Carbohydrate metabolism

Reactions:
D-Tagatose 6-phosphate <=> D-Tagatose 1,6-bisphosphate. D-Tagatose 6-phosphate + ATP <=> D-Tagatose 1,6-bisphosphate + ADP (R03236, EC 2.7.1.11). Catalysed by 6-phosphofructokinase 2: CBP36_17265.
D-Tagatose 6-phosphate <=> D-Tagatose 1,6-bisphosphate. CTP + D-Tagatose 6-phosphate <=> CDP + D-Tagatose 1,6-bisphosphate (R03237, EC 2.7.1.11). Catalysed by 6-phosphofructokinase 2: CBP36_17265.
D-Tagatose 6-phosphate <=> D-Tagatose 1,6-bisphosphate. UTP + D-Tagatose 6-phosphate <=> UDP + D-Tagatose 1,6-bisphosphate (R03238, EC 2.7.1.11). Catalysed by 6-phosphofructokinase 2: CBP36_17265.
D-Tagatose 6-phosphate <=> D-Tagatose 1,6-bisphosphate. ITP + D-Tagatose 6-phosphate <=> IDP + D-Tagatose 1,6-bisphosphate (R03239, EC 2.7.1.11). Catalysed by 6-phosphofructokinase 2: CBP36_17265.
D-Glucose 1-phosphate <=> UDP-glucose. UTP + D-Glucose 1-phosphate <=> Diphosphate + UDP-glucose (R00289, EC 2.7.7.9). Catalysed by UTP--glucose-1-phosphate uridylyltransferase: CBP36_06065.
